Pathway: Microbial metabolism in diverse environments - Paraburkholderia acidiphila (part 1 of 3)
KEGG pathway pacp01120
Organism: Paraburkholderia acidiphila (Prokaryotes > Bacteria > Betaproteobacteria > Paraburkholderia)
Projected from a reference pathway through KEGG orthologs, so not all of it need apply to this organism.
Class: Pathway map

[Pentose phosphate pathway (Pentose phosphate cycle) (module M00004, complete in this genome)]
(1) beta-D-Glucose 6-phosphate <=> D-Glucono-1,5-lactone 6-phosphate. beta-D-Glucose 6-phosphate + NADP+ <=> D-Glucono-1,5-lactone 6-phosphate + NADPH + H+ (R02736, EC 1.1.1.363, 1.1.1.49). Catalysed by glucose-6-phosphate 1-dehydrogenase: zwf (FAZ97_10730), zwf (FAZ97_20520), FAZ97_29580. Alternatively: beta-D-Glucose 6-phosphate + NAD+ <=> D-Glucono-1,5-lactone 6-phosphate + NADH + H+ (R10907, EC 1.1.1.363). Catalysed by glucose-6-phosphate 1-dehydrogenase: zwf, FAZ97_29580.
(2) D-Glucono-1,5-lactone 6-phosphate <=> 6-Phospho-D-gluconate. D-Glucono-1,5-lactone 6-phosphate + H2O <=> 6-Phospho-D-gluconate (R02035, EC 3.1.1.31). Catalysed by 6-phosphogluconolactonase: pgl (FAZ97_10735); 6-phosphogluconolactonase: FAZ97_04205, FAZ97_18645, FAZ97_30400, FAZ97_34720.
(3) 6-Phospho-D-gluconate <=> D-Ribulose 5-phosphate. 6-Phospho-D-gluconate + NADP+ <=> D-Ribulose 5-phosphate + CO2 + NADPH + H+ (R01528, EC 1.1.1.44). Catalysed by 6-phosphogluconate dehydrogenase: gndA (FAZ97_24125). Alternatively: 6-Phospho-D-gluconate + NAD+ <=> D-Ribulose 5-phosphate + CO2 + NADH + H+ (R10221, EC 1.1.1.343). Catalysed by 6-phosphogluconate dehydrogenase: gndA.
(4) D-Ribulose 5-phosphate <=> D-Xylulose 5-phosphate (R01529, EC 5.1.3.1). Catalysed by ribulose-phosphate 3-epimerase: FAZ97_12510.
(5) From the product of step 3: D-Ribulose 5-phosphate <=> D-Ribose 5-phosphate. D-Ribose 5-phosphate <=> D-Ribulose 5-phosphate (R01056, EC 5.3.1.6). Catalysed by ribose 5-phosphate isomerase A: rpiA (FAZ97_08040).
(6) D-Ribose 5-phosphate + D-Xylulose 5-phosphate <=> Sedoheptulose 7-phosphate + D-Glyceraldehyde 3-phosphate. Sedoheptulose 7-phosphate + D-Glyceraldehyde 3-phosphate <=> D-Ribose 5-phosphate + D-Xylulose 5-phosphate (R01641, EC 2.2.1.1). Catalysed by transketolase: tkt (FAZ97_01890), tkt (FAZ97_26165).
(7) Sedoheptulose 7-phosphate + D-Glyceraldehyde 3-phosphate <=> D-Erythrose 4-phosphate + D-Fructose 6-phosphate (R08575, EC 2.2.1.2). Catalysed by transaldolase: tal (FAZ97_04140).
(8) D-Erythrose 4-phosphate + D-Xylulose 5-phosphate <=> D-Fructose 6-phosphate + D-Glyceraldehyde 3-phosphate. D-Fructose 6-phosphate + D-Glyceraldehyde 3-phosphate <=> D-Erythrose 4-phosphate + D-Xylulose 5-phosphate (R01067, EC 2.2.1.1). Catalysed by transketolase: tkt.
(9) D-Fructose 6-phosphate <=> alpha-D-Glucose 6-phosphate. alpha-D-Glucose 6-phosphate <=> D-Fructose 6-phosphate (R13199, EC 5.3.1.9). Catalysed by glucose-6-phosphate isomerase: FAZ97_07200.
(10) alpha-D-Glucose 6-phosphate <=> beta-D-Glucose 6-phosphate (R02739, EC 5.3.1.9). Catalysed by glucose-6-phosphate isomerase: FAZ97_07200.

[Trans-cinnamate degradation, trans-cinnamate => acetyl-CoA (module M00545, complete in this genome)]
(1) trans-Cinnamate <=> cis-3-(3-Carboxyethenyl)-3,5-cyclohexadiene-1,2-diol. trans-Cinnamate + Oxygen + NADH + H+ <=> cis-3-(3-Carboxyethenyl)-3,5-cyclohexadiene-1,2-diol + NAD+ (R06783, EC 1.14.12.19). Catalysed by 3-phenylpropionate/trans-cinnamate dioxygenase ferredoxin reductase component: FAZ97_18195, FAZ97_20695, FAZ97_23035, FAZ97_27260, FAZ97_30440, FAZ97_32790; 3-phenylpropionate/trans-cinnamate dioxygenase subunit alpha: FAZ97_23015; 3-phenylpropionate/trans-cinnamate dioxygenase subunit beta: FAZ97_23020; 3-phenylpropionate/trans-cinnamate dioxygenase ferredoxin component: FAZ97_23025, FAZ97_29500, FAZ97_30430, FAZ97_30470, FAZ97_32850.
(2) cis-3-(3-Carboxyethenyl)-3,5-cyclohexadiene-1,2-diol <=> trans-2,3-Dihydroxycinnamate. cis-3-(3-Carboxyethenyl)-3,5-cyclohexadiene-1,2-diol + NAD+ <=> trans-2,3-Dihydroxycinnamate + NADH + H+ (R06785, EC 1.3.1.87). Catalysed by 2,3-dihydroxy-2,3-dihydrophenylpropionate dehydrogenase: hcaB (FAZ97_23030).
(3) From the substrate of step 1: trans-Cinnamate => trans-3-Hydroxycinnamate. Reaction R06781. No gene is listed for this step.
(4) trans-3-Hydroxycinnamate <=> trans-2,3-Dihydroxycinnamate. trans-3-Hydroxycinnamate + Oxygen + NADH + H+ <=> trans-2,3-Dihydroxycinnamate + H2O + NAD+ (R06787, EC 1.14.13.127). Catalysed by 3-(3-hydroxy-phenyl)propionate hydroxylase: FAZ97_17625, FAZ97_18320, FAZ97_23000, FAZ97_23890, FAZ97_26545.
(5) trans-2,3-Dihydroxycinnamate <=> 2-Hydroxy-6-ketononatrienedioate. trans-2,3-Dihydroxycinnamate + Oxygen <=> 2-Hydroxy-6-ketononatrienedioate (R06788, EC 1.13.11.16). Catalysed by 2,3-dihydroxyphenylpropionate 1,2-dioxygenase: FAZ97_22995.
(6) 2-Hydroxy-6-ketononatrienedioate <=> 2-Hydroxy-2,4-pentadienoate. 2-Hydroxy-6-ketononatrienedioate + H2O <=> 2-Hydroxy-2,4-pentadienoate + Fumarate (R06789, EC 3.7.1.14). Catalysed by 2-hydroxy-6-oxonona-2,4-dienedioate hydrolase: FAZ97_22970.
(7) 2-Hydroxy-2,4-pentadienoate <=> 4-Hydroxy-2-oxopentanoate. 2-Hydroxy-2,4-pentadienoate + H2O <=> 4-Hydroxy-2-oxopentanoate (R02601, EC 4.2.1.80). Catalysed by 2-keto-4-pentenoate hydratase: mhpD (FAZ97_22990).
(8) 4-Hydroxy-2-oxopentanoate <=> Acetaldehyde. Acetaldehyde + Pyruvate <=> 4-Hydroxy-2-oxopentanoate (R00750, EC 4.1.3.39). Catalysed by 4-hydroxy 2-oxovalerate aldolase: dmpG (FAZ97_22980).
(9) Acetaldehyde <=> Acetyl-CoA. Acetaldehyde + CoA + NAD+ <=> Acetyl-CoA + NADH + H+ (R00228, EC 1.2.1.10). Catalysed by acetaldehyde dehydrogenase: FAZ97_22985.

[Benzoate degradation, benzoate => catechol / methylbenzoate => methylcatechol (module M00551, complete in this genome)]
(1) Benzoate <=> (1R,6S)-1,6-Dihydroxycyclohexa-2,4-diene-1-carboxylate. Benzoate + NADH + H+ + Oxygen <=> (1R,6S)-1,6-Dihydroxycyclohexa-2,4-diene-1-carboxylate + NAD+ (R05621, EC 1.14.12.10). Catalysed by benzoate/toluate 1,2-dioxygenase subunit alpha: FAZ97_31375; benzoate/toluate 1,2-dioxygenase subunit beta: benB (FAZ97_31370); benzoate/toluate 1,2-dioxygenase reductase component: FAZ97_31365.
(2) (1R,6S)-1,6-Dihydroxycyclohexa-2,4-diene-1-carboxylate <=> Catechol. (1R,6S)-1,6-Dihydroxycyclohexa-2,4-diene-1-carboxylate + NAD+ <=> Catechol + NADH + CO2 + H+ (R00813, EC 1.3.1.25). Catalysed by dihydroxycyclohexadiene carboxylate dehydrogenase: FAZ97_31360.
(3) New starting compound: Toluate <=> cis-1,2-Dihydroxy-4-methylcyclohexa-3,5-diene-1-carboxylate. Toluate + Oxygen + NADH + H+ <=> cis-1,2-Dihydroxy-4-methylcyclohexa-3,5-diene-1-carboxylate + NAD+ (R05290, EC 1.14.12.-). Catalysed by benzoate/toluate 1,2-dioxygenase subunit alpha: FAZ97_31375; benzoate/toluate 1,2-dioxygenase subunit beta: benB; benzoate/toluate 1,2-dioxygenase reductase component: FAZ97_31365.
(4) cis-1,2-Dihydroxy-4-methylcyclohexa-3,5-diene-1-carboxylate <=> 4-Methylcatechol. cis-1,2-Dihydroxy-4-methylcyclohexa-3,5-diene-1-carboxylate + NAD+ <=> 4-Methylcatechol + CO2 + NADH + H+ (R05292, EC 1.3.1.67). Catalysed by dihydroxycyclohexadiene carboxylate dehydrogenase: FAZ97_31360.
(5) New starting compound: o-Toluate <=> 1,2-Dihydroxy-6-methylcyclohexa-3,5-dienecarboxylate. o-Toluate + Oxygen + NADH + H+ <=> 1,2-Dihydroxy-6-methylcyclohexa-3,5-dienecarboxylate + NAD+ (R05428, EC 1.14.12.-). Catalysed by benzoate/toluate 1,2-dioxygenase subunit alpha: FAZ97_31375; benzoate/toluate 1,2-dioxygenase subunit beta: benB; benzoate/toluate 1,2-dioxygenase reductase component: FAZ97_31365.
(6) 1,2-Dihydroxy-6-methylcyclohexa-3,5-dienecarboxylate <=> 2,3-Dihydroxytoluene. 1,2-Dihydroxy-6-methylcyclohexa-3,5-dienecarboxylate + NAD+ <=> 2,3-Dihydroxytoluene + NADH + CO2 + H+ (R05314, EC 1.3.1.68). Catalysed by dihydroxycyclohexadiene carboxylate dehydrogenase: FAZ97_31360.
(7) New starting compound: m-Methylbenzoate <=> 1,6-Dihydroxy-5-methylcyclohexa-2,4-dienecarboxylate. m-Methylbenzoate + NADH + Oxygen + H+ <=> 1,6-Dihydroxy-5-methylcyclohexa-2,4-dienecarboxylate + NAD+ (R05665, EC 1.14.12.-). Catalysed by benzoate/toluate 1,2-dioxygenase subunit alpha: FAZ97_31375; benzoate/toluate 1,2-dioxygenase subunit beta: benB; benzoate/toluate 1,2-dioxygenase reductase component: FAZ97_31365.
(8) 1,6-Dihydroxy-5-methylcyclohexa-2,4-dienecarboxylate <=> 2,3-Dihydroxytoluene. 1,6-Dihydroxy-5-methylcyclohexa-2,4-dienecarboxylate + NAD+ <=> 2,3-Dihydroxytoluene + CO2 + NADH + H+ (R05309, EC 1.3.1.-). Catalysed by dihydroxycyclohexadiene carboxylate dehydrogenase: FAZ97_31360.

[Methylcitrate cycle (module M00982, complete in this genome)]
(1) Oxaloacetate + Propanoyl-CoA <=> 2-Methylcitrate. 2-Methylcitrate + CoA <=> Propanoyl-CoA + Oxaloacetate + H2O (R00931, EC 2.3.3.5). Catalysed by 2-methylcitrate synthase: prpC (FAZ97_16315).
(2) 2-Methylcitrate <=> 2-Methyl-trans-aconitate. 2-Methylcitrate <=> 2-Methyl-trans-aconitate + H2O (R11263, EC 4.2.1.117). Catalysed by 2-methylcitrate dehydratase (2-methyl-trans-aconitate forming): acnD (FAZ97_16310).
(3) 2-Methyl-trans-aconitate <=> (Z)-But-2-ene-1,2,3-tricarboxylate (R11264, EC 5.3.3.-). Catalysed by 2-methylaconitate isomerase: prpF (FAZ97_16305).
  Alternative to steps 2-3: 2-Methylcitrate <=> (Z)-But-2-ene-1,2,3-tricarboxylate. 2-Methylcitrate <=> (Z)-But-2-ene-1,2,3-tricarboxylate + H2O (R04424, EC 4.2.1.79). Catalysed by 2-methylcitrate dehydratase: FAZ97_22390.
(4) (Z)-But-2-ene-1,2,3-tricarboxylate <=> (2S,3R)-3-Hydroxybutane-1,2,3-tricarboxylate. (2S,3R)-3-Hydroxybutane-1,2,3-tricarboxylate <=> (Z)-But-2-ene-1,2,3-tricarboxylate + H2O (R04425, EC 4.2.1.99). Catalysed by aconitate hydratase 2 / 2-methylisocitrate dehydratase: acnB (FAZ97_27095); aconitate hydratase A / 2-methylisocitrate dehydratase: acnA (FAZ97_22395).
(5) (2S,3R)-3-Hydroxybutane-1,2,3-tricarboxylate <=> Succinate. (2S,3R)-3-Hydroxybutane-1,2,3-tricarboxylate <=> Pyruvate + Succinate (R00409, EC 4.1.3.30). Catalysed by isocitrate/methylisocitrate lyase: aceA (FAZ97_06155), FAZ97_28380; methylisocitrate lyase: prpB (FAZ97_16320).
(6) Succinate <=> Fumarate. Quinone + Succinate <=> Hydroquinone + Fumarate (R02164, EC 1.3.5.1). Catalysed by succinate dehydrogenase flavoprotein subunit: FAZ97_22355; succinate dehydrogenase iron-sulfur subunit: FAZ97_22350; succinate dehydrogenase cytochrome b subunit: sdhC (FAZ97_22365); succinate dehydrogenase membrane anchor subunit: sdhD (FAZ97_22360).
(7) Fumarate <=> (S)-Malate. (S)-Malate <=> Fumarate + H2O (R01082, EC 4.2.1.2). Catalysed by fumarate hydratase, class I: FAZ97_09020; fumarate hydratase, class II: fumC (FAZ97_09980).
(8) (S)-Malate <=> Oxaloacetate. (S)-Malate + NAD+ <=> Oxaloacetate + NADH + H+ (R00342, EC 1.1.1.37). Catalysed by malate dehydrogenase: FAZ97_22375.

[Homoprotocatechuate degradation, homoprotocatechuate => 2-oxohept-3-enedioate (module M00533, complete in this genome)]
(1) 3,4-Dihydroxyphenylacetate <=> 2-Hydroxy-5-carboxymethylmuconate semialdehyde. 3,4-Dihydroxyphenylacetate + Oxygen <=> 2-Hydroxy-5-carboxymethylmuconate semialdehyde (R03303, EC 1.13.11.15). Catalysed by 3,4-dihydroxyphenylacetate 2,3-dioxygenase: hpaD (FAZ97_23300).
(2) 2-Hydroxy-5-carboxymethylmuconate semialdehyde <=> 5-Carboxymethyl-2-hydroxymuconate. 2-Hydroxy-5-carboxymethylmuconate semialdehyde + NAD+ + H2O <=> 5-Carboxymethyl-2-hydroxymuconate + NADH + H+ (R04418, EC 1.2.1.60). Catalysed by 5-carboxymethyl-2-hydroxymuconic-semialdehyde dehydrogenase: hpaE (FAZ97_23295).
(3) 5-Carboxymethyl-2-hydroxymuconate <=> 5-Carboxy-2-oxohept-3-enedioate (R04379, EC 5.3.3.10). Catalysed by 5-carboxymethyl-2-hydroxymuconate isomerase: FAZ97_23305.
(4) 5-Carboxy-2-oxohept-3-enedioate <=> 2-Hydroxyhepta-2,4-dienedioate. 5-Carboxy-2-oxohept-3-enedioate <=> 2-Hydroxyhepta-2,4-dienedioate + CO2 (R04380, EC 4.1.1.68). Catalysed by 5-oxopent-3-ene-1,2,5-tricarboxylate decarboxylase / 2-hydroxyhepta-2,4-diene-1,7-dioate isomerase: FAZ97_23285, FAZ97_23290.
(5) 2-Hydroxyhepta-2,4-dienedioate <=> 2-Oxohept-3-enedioate. 2-Oxohept-3-enedioate <=> 2-Hydroxyhepta-2,4-dienedioate (R04134, EC 5.3.3.-). Catalysed by 5-oxopent-3-ene-1,2,5-tricarboxylate decarboxylase / 2-hydroxyhepta-2,4-diene-1,7-dioate isomerase: FAZ97_23285, FAZ97_23290.

[Entner-Doudoroff pathway, glucose-6P => glyceraldehyde-3P + pyruvate (module M00008, complete in this genome)]
(1) beta-D-Glucose 6-phosphate <=> D-Glucono-1,5-lactone 6-phosphate. Reaction R02736 (zwf, FAZ97_29580), as in step 1 of module M00004.
(2) D-Glucono-1,5-lactone 6-phosphate <=> 6-Phospho-D-gluconate. Reaction R02035 (pgl, FAZ97_04205, FAZ97_18645, FAZ97_30400, FAZ97_34720), as in step 2 of module M00004.
(3) 6-Phospho-D-gluconate <=> 2-Dehydro-3-deoxy-6-phospho-D-gluconate. 6-Phospho-D-gluconate <=> 2-Dehydro-3-deoxy-6-phospho-D-gluconate + H2O (R02036, EC 4.2.1.12). Catalysed by phosphogluconate dehydratase: FAZ97_01995.
(4) 2-Dehydro-3-deoxy-6-phospho-D-gluconate <=> D-Glyceraldehyde 3-phosphate + Pyruvate (R05605, EC 4.1.2.14). Catalysed by 2-dehydro-3-deoxyphosphogluconate aldolase / (4S)-4-hydroxy-2-oxoglutarate aldolase: eda (FAZ97_02000).

[Assimilatory sulfate reduction, sulfate => H2S (module M00176, complete in this genome)]
(1) Sulfate <=> Adenylyl sulfate. ATP + Sulfate <=> Diphosphate + Adenylyl sulfate (R00529, EC 2.7.7.4). Catalysed by sulfate adenylyltransferase subunit 1: FAZ97_03565; sulfate adenylyltransferase subunit 2: cysD (FAZ97_03560).
(2) Adenylyl sulfate <=> 3'-Phosphoadenylyl sulfate. ATP + Adenylyl sulfate <=> ADP + 3'-Phosphoadenylyl sulfate (R00509, EC 2.7.1.25). Catalysed by adenylylsulfate kinase: cysC (FAZ97_03330).
(3) 3'-Phosphoadenylyl sulfate <=> Sulfite. Thioredoxin + 3'-Phosphoadenylyl sulfate <=> Thioredoxin disulfide + Sulfite + Adenosine 3',5'-bisphosphate (R02021, EC 1.8.4.8). Catalysed by phosphoadenosine phosphosulfate reductase: FAZ97_03555.
(4) Sulfite <=> Hydrogen sulfide. Hydrogen sulfide + 3 NADP+ + 3 H2O <=> Sulfite + 3 NADPH + 3 H+ (R00858, EC 1.8.1.2). Catalysed by sulfite reductase (NADPH) flavoprotein alpha-component: FAZ97_32985; sulfite reductase (NADPH) hemoprotein beta-component: FAZ97_03545, FAZ97_20430.

[Catechol ortho-cleavage, catechol => 3-oxoadipate (module M00568, complete in this genome)]
(1) Catechol <=> cis,cis-Muconate. Catechol + Oxygen <=> cis,cis-Muconate (R00817, EC 1.13.11.1). Catalysed by catechol 1,2-dioxygenase: catA (FAZ97_21625), catA (FAZ97_31380).
(2) cis,cis-Muconate <=> (S)-5-Oxo-2,5-dihydrofuran-2-acetate (R06989, EC 5.5.1.1). Catalysed by muconate cycloisomerase: FAZ97_31390.
(3) (S)-5-Oxo-2,5-dihydrofuran-2-acetate <=> 2-Oxo-2,3-dihydrofuran-5-acetate (R06990, EC 5.3.3.4). Catalysed by muconolactone D-isomerase: catC (FAZ97_21270), catC (FAZ97_31385).
(4) 2-Oxo-2,3-dihydrofuran-5-acetate <=> 3-Oxoadipate. 2-Oxo-2,3-dihydrofuran-5-acetate + H2O <=> 3-Oxoadipate (R02991, EC 3.1.1.24). Catalysed by 3-oxoadipate enol-lactonase: pcaD (FAZ97_01020), pcaD (FAZ97_17980).

[Dissimilatory nitrate reduction, nitrate => ammonia (module M00530, complete in this genome)]
(1) Nitrate <=> Nitrite. Nitrite + Acceptor + H2O <=> Nitrate + Reduced acceptor (R00798, EC 1.7.99.-). Catalysed by nitrate reductase / nitrite oxidoreductase, alpha subunit: FAZ97_01605, FAZ97_14640; nitrate reductase / nitrite oxidoreductase, beta subunit: narH (FAZ97_01610), narH (FAZ97_14635); nitrate reductase gamma subunit: narI (FAZ97_01620), narI (FAZ97_14625). Alternatively: Nitrate + Hydroquinone <=> Nitrite + Quinone + H2O (R09497, EC 1.7.5.1). Catalysed by nitrate reductase / nitrite oxidoreductase, alpha subunit: FAZ97_01605, FAZ97_14640; nitrate reductase / nitrite oxidoreductase, beta subunit: narH; nitrate reductase gamma subunit: narI.
(2) Nitrite <=> Ammonia. Ammonia + 3 NAD+ + 2 H2O <=> Nitrite + 3 NADH + 3 H+ (R00787, EC 1.7.1.15). Catalysed by nitrite reductase (NADH) large subunit: nirB (FAZ97_32995); nitrite reductase (NADH) small subunit: nirD (FAZ97_32990).

[Anthranilate degradation, anthranilate => catechol (module M00637, complete in this genome)]
(1) Anthranilate <=> Catechol. Anthranilate + Oxygen + NADH + H+ <=> Catechol + Ammonia + CO2 + NAD+ (R00823, EC 1.14.12.1). Catalysed by anthranilate 1,2-dioxygenase (deaminating, decarboxylating) large subunit: antA (FAZ97_21620); anthranilate 1,2-dioxygenase (deaminating, decarboxylating) small subunit: antB (FAZ97_21615); anthranilate 1,2-dioxygenase reductase component: antC (FAZ97_21610). Alternatively: Anthranilate + Oxygen + NADPH + H+ <=> Catechol + Ammonia + CO2 + NADP+ (R00825, EC 1.14.12.1). Catalysed by anthranilate 1,2-dioxygenase (deaminating, decarboxylating) large subunit: antA; anthranilate 1,2-dioxygenase (deaminating, decarboxylating) small subunit: antB; anthranilate 1,2-dioxygenase reductase component: antC.

[Phosphate acetyltransferase-acetate kinase pathway, acetyl-CoA => acetate (module M00579, complete in this genome)]
(1) Acetyl-CoA <=> Acetyl phosphate. Acetyl-CoA + Orthophosphate <=> CoA + Acetyl phosphate (R00230, EC 2.3.1.8). Catalysed by phosphate acetyltransferase: FAZ97_00945.
(2) Acetyl phosphate <=> Acetate. ATP + Acetate <=> ADP + Acetyl phosphate (R00315, EC 2.7.2.1). Catalysed by acetate kinase: FAZ97_00940.

[Reductive pentose phosphate cycle (Calvin cycle) (module M00165, partly present)]
(1) CO2 + D-Ribulose 1,5-bisphosphate <=> 3-Phospho-D-glycerate. Reaction R00024. No gene is listed for this step.
(2) 3-Phospho-D-glycerate <=> 3-Phospho-D-glyceroyl phosphate. ATP + 3-Phospho-D-glycerate <=> ADP + 3-Phospho-D-glyceroyl phosphate (R01512, EC 2.7.2.3). Catalysed by phosphoglycerate kinase: pgk (FAZ97_11600).
(3) 3-Phospho-D-glyceroyl phosphate <=> D-Glyceraldehyde 3-phosphate. D-Glyceraldehyde 3-phosphate + Orthophosphate + NAD+ <=> 3-Phospho-D-glyceroyl phosphate + NADH + H+ (R01061, EC 1.2.1.12). Catalysed by glyceraldehyde 3-phosphate dehydrogenase (phosphorylating): gap (FAZ97_01895).
(4) D-Glyceraldehyde 3-phosphate <=> Glycerone phosphate (R01015, EC 5.3.1.1). Catalysed by triosephosphate isomerase (TIM): FAZ97_04550.
(5) D-Glyceraldehyde 3-phosphate + Glycerone phosphate <=> D-Fructose 1,6-bisphosphate. D-Fructose 1,6-bisphosphate <=> Glycerone phosphate + D-Glyceraldehyde 3-phosphate (R01068, EC 4.1.2.13). Catalysed by fructose-bisphosphate aldolase, class I: FAZ97_19760; fructose-bisphosphate aldolase, class II: FAZ97_11590.
(6) D-Fructose 1,6-bisphosphate <=> D-Fructose 6-phosphate. D-Fructose 1,6-bisphosphate + H2O <=> D-Fructose 6-phosphate + Orthophosphate (R00762, EC 3.1.3.11). Catalysed by fructose-1,6-bisphosphatase I: FAZ97_10435.
(7) D-Fructose 6-phosphate + D-Glyceraldehyde 3-phosphate <=> D-Erythrose 4-phosphate + D-Xylulose 5-phosphate. Reaction R01067 (tkt), as in step 8 of module M00004.
(8) D-Erythrose 4-phosphate + Glycerone phosphate <=> Sedoheptulose 1,7-bisphosphate. Sedoheptulose 1,7-bisphosphate <=> Glycerone phosphate + D-Erythrose 4-phosphate (R01829, EC 4.1.2.13). Catalysed by fructose-bisphosphate aldolase, class I: FAZ97_19760; fructose-bisphosphate aldolase, class II: FAZ97_11590.
(9) From the product of step 7: D-Erythrose 4-phosphate + D-Fructose 6-phosphate <=> Sedoheptulose 7-phosphate + D-Glyceraldehyde 3-phosphate. Reaction R08575 (tal), as in step 7 of module M00004.
(10) From the product of step 8: Sedoheptulose 1,7-bisphosphate <=> Sedoheptulose 7-phosphate. Reaction R01845. No gene is listed for this step.
(11) Sedoheptulose 7-phosphate + D-Glyceraldehyde 3-phosphate <=> D-Ribose 5-phosphate + D-Xylulose 5-phosphate. Reaction R01641 (tkt), as in step 6 of module M00004.
(12) D-Ribose 5-phosphate <=> D-Ribulose 5-phosphate. Reaction R01056 (rpiA), as in step 5 of module M00004.
(13) From the product of step 11: D-Xylulose 5-phosphate <=> D-Ribulose 5-phosphate. Reaction R01529 (FAZ97_12510), as in step 4 of module M00004.
(14) D-Ribulose 5-phosphate <=> D-Ribulose 1,5-bisphosphate. Reaction R01523. No gene is listed for this step.

[Reductive citrate cycle (Arnon-Buchanan cycle) (module M00173, partly present)]
(1) Acetyl-CoA <=> Pyruvate. Reaction R01196 or R10866. No gene is listed for this step.
(2) Pyruvate <=> Phosphoenolpyruvate. ATP + Pyruvate + H2O <=> AMP + Phosphoenolpyruvate + Orthophosphate (R00199, EC 2.7.9.2). Catalysed by pyruvate, water dikinase: ppsA (FAZ97_06385).
(3) Phosphoenolpyruvate <=> Oxaloacetate. Orthophosphate + Oxaloacetate <=> H2O + Phosphoenolpyruvate + CO2 (R00345, EC 4.1.1.31). Catalysed by phosphoenolpyruvate carboxylase: FAZ97_03795.
(4) Oxaloacetate <=> (S)-Malate. Reaction R00342 (FAZ97_22375), as in step 8 of module M00982.
(5) (S)-Malate <=> Fumarate. Reaction R01082 (FAZ97_09020, fumC), as in step 7 of module M00982.
(6) Fumarate <=> Succinate. Reaction R02164 (FAZ97_22355, FAZ97_22350, sdhC, sdhD), as in step 6 of module M00982.
(7) Succinate <=> Succinyl-CoA. ATP + Succinate + CoA <=> ADP + Orthophosphate + Succinyl-CoA (R00405, EC 6.2.1.5). Catalysed by succinyl-CoA synthetase alpha subunit: sucD (FAZ97_11665), FAZ97_15570; succinyl-CoA synthetase beta subunit: sucC (FAZ97_11670), FAZ97_15575.
(8) Succinyl-CoA <=> 2-Oxoglutarate. Reaction R01197. No gene is listed for this step.
(9) 2-Oxoglutarate <=> Isocitrate. Isocitrate + NADP+ <=> 2-Oxoglutarate + CO2 + NADPH + H+ (R00267, EC 1.1.1.42). Catalysed by isocitrate dehydrogenase: FAZ97_11080, FAZ97_32960.
(10) Isocitrate <=> cis-Aconitate. Isocitrate <=> cis-Aconitate + H2O (R01900, EC 4.2.1.3). Catalysed by aconitate hydratase 2 / 2-methylisocitrate dehydratase: acnB; aconitate hydratase A / 2-methylisocitrate dehydratase: acnA.
(11) cis-Aconitate <=> Citrate. Citrate <=> cis-Aconitate + H2O (R01325, EC 4.2.1.3). Catalysed by aconitate hydratase 2 / 2-methylisocitrate dehydratase: acnB; aconitate hydratase A / 2-methylisocitrate dehydratase: acnA.
(12) Citrate <=> (3S)-Citryl-CoA. Reaction R01322. No gene is listed for this step.
(13) (3S)-Citryl-CoA <=> Oxaloacetate + Acetyl-CoA. (3S)-Citryl-CoA <=> Acetyl-CoA + Oxaloacetate (R00354, EC 4.1.3.34). Catalysed by citryl-CoA lyase: FAZ97_15545.

[Formaldehyde assimilation, serine pathway (module M00346, partly present)]
(1) Glycine <=> L-Serine. 5,10-Methylenetetrahydrofolate + Glycine + H2O <=> Tetrahydrofolate + L-Serine (R00945, EC 2.1.2.1). Catalysed by glycine hydroxymethyltransferase: FAZ97_11320, FAZ97_18765, FAZ97_30955.
(2) L-Serine <=> Hydroxypyruvate. L-Serine + Glyoxylate <=> Hydroxypyruvate + Glycine (R00588, EC 2.6.1.45). Catalysed by alanine-glyoxylate transaminase / serine-glyoxylate transaminase / serine-pyruvate transaminase: FAZ97_20890, FAZ97_27175.
(3) Hydroxypyruvate <=> D-Glycerate. D-Glycerate + NAD+ <=> Hydroxypyruvate + NADH + H+ (R01388, EC 1.1.1.29, 1.1.1.81). Catalysed by glycerate dehydrogenase: FAZ97_17875; glyoxylate/hydroxypyruvate/2-ketogluconate reductase: FAZ97_06730, FAZ97_09875; glyoxylate/hydroxypyruvate reductase: FAZ97_00930.
(4) D-Glycerate <=> 2-Phospho-D-glycerate. D-Glycerate + ATP <=> 2-Phospho-D-glycerate + ADP (R08572, EC 2.7.1.165). Catalysed by glycerate 2-kinase: FAZ97_07265.
(5) 2-Phospho-D-glycerate <=> Phosphoenolpyruvate. 2-Phospho-D-glycerate <=> Phosphoenolpyruvate + H2O (R00658, EC 4.2.1.11). Catalysed by enolase 1/2/3: FAZ97_05760.
(6) Phosphoenolpyruvate <=> Oxaloacetate. Reaction R00345 (FAZ97_03795), as in step 3 of module M00173.
(7) Oxaloacetate <=> (S)-Malate. Reaction R00342 (FAZ97_22375), as in step 8 of module M00982.
(8) (S)-Malate <=> L-Malyl-CoA. Reaction R01256. No gene is listed for this step.
(9) L-Malyl-CoA <=> Glyoxylate. Reaction R00473. No gene is listed for this step.
(10) Glyoxylate <=> Glycine. Reaction R00588 (FAZ97_20890, FAZ97_27175), as in step 2 of module M00346.

[Phenylacetate degradation, phenylaxetate => acetyl-CoA/succinyl-CoA (module M00878, partly present)]
(1) Phenylacetic acid <=> Phenylacetyl-CoA. ATP + Phenylacetic acid + CoA <=> AMP + Diphosphate + Phenylacetyl-CoA (R02539, EC 6.2.1.30). Catalysed by phenylacetate-CoA ligase: paaF (FAZ97_12495).
(2) Phenylacetyl-CoA <=> 2-(1,2-Epoxy-1,2-dihydrophenyl)acetyl-CoA. Phenylacetyl-CoA + Oxygen + NADPH + H+ <=> 2-(1,2-Epoxy-1,2-dihydrophenyl)acetyl-CoA + H2O + NADP+ (R09838, EC 1.14.13.149). Catalysed by ring-1,2-phenylacetyl-CoA epoxidase subunit PaaA: paaA (FAZ97_13300); ring-1,2-phenylacetyl-CoA epoxidase subunit PaaB: FAZ97_13305; ring-1,2-phenylacetyl-CoA epoxidase subunit PaaC: paaC (FAZ97_13310); ring-1,2-phenylacetyl-CoA epoxidase subunit PaaD: paaJ (FAZ97_13315); ring-1,2-phenylacetyl-CoA epoxidase subunit PaaE: paaK (FAZ97_13320).
(3) 2-(1,2-Epoxy-1,2-dihydrophenyl)acetyl-CoA <=> 2-Oxepin-2(3H)-ylideneacetyl-CoA (R09837, EC 5.3.3.18). Catalysed by 2-(1,2-epoxy-1,2-dihydrophenyl)acetyl-CoA isomerase: FAZ97_08830, FAZ97_12485.
(4) 2-Oxepin-2(3H)-ylideneacetyl-CoA <=> 3-Oxo-5,6-dehydrosuberyl-CoA semialdehyde. Reaction R09836. No gene is listed for this step.
(5) 3-Oxo-5,6-dehydrosuberyl-CoA semialdehyde <=> 3-Oxo-5,6-dehydrosuberyl-CoA. Reaction R09820. No gene is listed for this step.
(6) 3-Oxo-5,6-dehydrosuberyl-CoA <=> 5-Carboxy-2-pentenoyl-CoA. 3-Oxo-5,6-dehydrosuberyl-CoA + CoA <=> 5-Carboxy-2-pentenoyl-CoA + Acetyl-CoA (R09839, EC 2.3.1.223). Catalysed by 2-(1,2-epoxy-1,2-dihydrophenyl)acetyl-CoA isomerase: FAZ97_08830, FAZ97_12485.
(7) 5-Carboxy-2-pentenoyl-CoA <=> (3S)-3-Hydroxyadipyl-CoA. 5-Carboxy-2-pentenoyl-CoA + H2O <=> (3S)-3-Hydroxyadipyl-CoA (R06942, EC 4.2.1.17). Catalysed by enoyl-CoA hydratase: FAZ97_12470.
(8) (3S)-3-Hydroxyadipyl-CoA <=> 3-Oxoadipyl-CoA. (3S)-3-Hydroxyadipyl-CoA + NAD+ <=> 3-Oxoadipyl-CoA + NADH + H+ (R06941, EC 1.1.1.157). Catalysed by 3-hydroxybutyryl-CoA dehydrogenase: FAZ97_04690, FAZ97_05275, FAZ97_19630.
(9) 3-Oxoadipyl-CoA <=> Succinyl-CoA. Succinyl-CoA + Acetyl-CoA <=> CoA + 3-Oxoadipyl-CoA (R00829, EC 2.3.1.16, 2.3.1.174). Catalysed by acetyl-CoA acyltransferase: FAZ97_07135, FAZ97_12005, FAZ97_15645, FAZ97_33285; 3-oxoadipyl-CoA thiolase: pcaF (FAZ97_12480), pcaF (FAZ97_14480).

[Denitrification, nitrate => nitrogen (module M00529, partly present)]
(1) Nitrate <=> Nitrite. Reaction R00798 (FAZ97_01605, FAZ97_14640, narH, narI), as in step 1 of module M00530.
(2) Nitrite <=> Nitric oxide. Nitric oxide + H2O + Ferricytochrome c <=> Nitrite + Ferrocytochrome c + H+ (R00783, EC 1.7.2.1). Catalysed by nitrite reductase (NO-forming): nirK (FAZ97_19410). Alternatively: Nitric oxide + H2O + Oxidized azurin <=> Nitrite + Reduced azurin + H+ (R00785, EC 1.7.2.1). Catalysed by nitrite reductase (NO-forming): nirK.
(3) Nitric oxide <=> Nitrous oxide. 2 Nitric oxide + 2 Ferrocytochrome c + 2 H+ <=> Nitrous oxide + 2 Ferricytochrome c + H2O (R00294, EC 1.7.2.5). Catalysed by nitric oxide reductase subunit B: FAZ97_19420.
(4) Nitrous oxide <=> Nitrogen. Nitrogen + 2 Ferricytochrome c + H2O <=> Nitrous oxide + 2 Ferrocytochrome c + 2 H+ (R02804, EC 1.7.2.4). Catalysed by nitrous-oxide reductase: FAZ97_19560.

[Benzoate degradation, cyclohexanecarboxylic acid =>pimeloyl-CoA (module M00540, partly present)]
(1) Cyclohexane-1-carboxylate <=> Cyclohexane-1-carbonyl-CoA. Cyclohexane-1-carboxylate + CoA + ATP <=> Cyclohexane-1-carbonyl-CoA + AMP + Diphosphate (R05620, EC 6.2.1.-). Catalysed by cyclohexanecarboxylate-CoA ligase: aliA (FAZ97_31960).
(2) Cyclohexane-1-carbonyl-CoA <=> Cyclohex-1-ene-1-carbonyl-CoA. Cyclohexane-1-carbonyl-CoA + Acceptor <=> Cyclohex-1-ene-1-carbonyl-CoA + Reduced acceptor (R05619, EC 1.3.-.-). Catalysed by cyclohexanecarboxyl-CoA dehydrogenase: aliB (FAZ97_31965).
(3) Cyclohex-1-ene-1-carbonyl-CoA <=> 2-Hydroxycyclohexane-1-carbonyl-CoA. Reaction R05600. No gene is listed for this step.
(4) 2-Hydroxycyclohexane-1-carbonyl-CoA <=> 2-Oxocyclohexane-1-carbonyl-CoA. 2-Hydroxycyclohexane-1-carbonyl-CoA + NAD+ <=> 2-Oxocyclohexane-1-carbonyl-CoA + NADH + H+ (R05582, EC 1.1.1.-). Catalysed by 2-hydroxycyclohexanecarboxyl-CoA dehydrogenase: badH (FAZ97_31975).
(5) 2-Oxocyclohexane-1-carbonyl-CoA <=> Pimeloyl-CoA. 2-Oxocyclohexane-1-carbonyl-CoA + H2O <=> Pimeloyl-CoA (R05592, EC 3.1.2.-). Catalysed by 2-ketocyclohexanecarboxyl-CoA hydrolase: badI (FAZ97_31970).

[Dimethylsulfoniopropionate (DMSP) degradation, demethylation pathway, DMSP => methanethiol (module M00990, partly present)]
(1) S,S-Dimethyl-beta-propiothetin <=> 3-(Methylthio)propanoate. Reaction R10333. No gene is listed for this step.
(2) 3-(Methylthio)propanoate <=> 3-(Methylthio)propanoyl-CoA. ATP + 3-(Methylthio)propanoate + CoA <=> AMP + Diphosphate + 3-(Methylthio)propanoyl-CoA (R10820, EC 6.2.1.44). Catalysed by 3-(methylthio)propionyl---CoA ligase: FAZ97_07150, FAZ97_15165, FAZ97_25515.
(3) 3-(Methylthio)propanoyl-CoA <=> 3-(Methylthio)acryloyl-CoA. 3-(Methylthio)propanoyl-CoA + Acceptor <=> 3-(Methylthio)acryloyl-CoA + Reduced acceptor (R11130, EC 1.3.99.41). Catalysed by 3-(methylsulfanyl)propanoyl-CoA dehydrogenase: FAZ97_06965, FAZ97_10150, FAZ97_12015, FAZ97_26620.
(4) 3-(Methylthio)acryloyl-CoA <=> Methanethiol + Acetaldehyde. Reaction R10936. No gene is listed for this step.

[Further reactions]
  Acetyl-CoA <=> Malonyl-CoA. ATP + Acetyl-CoA + HCO3- <=> ADP + Orthophosphate + Malonyl-CoA (R00742, EC 6.4.1.2). Catalysed by acetyl-CoA carboxylase, biotin carboxylase subunit: accC (FAZ97_12150); acetyl-CoA carboxylase carboxyl transferase subunit alpha: FAZ97_06020; acetyl-CoA carboxylase carboxyl transferase subunit beta: FAZ97_22230; acetyl-CoA carboxylase biotin carboxyl carrier protein: FAZ97_12145.
  3-Hydroxypropionyl-CoA <=> Propenoyl-CoA. 3-Hydroxypropionyl-CoA <=> Propenoyl-CoA + H2O (R03045, EC 4.2.1.17). Catalysed by enoyl-CoA hydratase: FAZ97_12470.
  Propenoyl-CoA <=> Propanoyl-CoA. Propanoyl-CoA + NADP+ <=> Propenoyl-CoA + NADPH + H+ (R00919, EC 1.3.1.-). Catalysed by acrylyl-CoA reductase (NADPH): FAZ97_16815.
  3-Methylfumaryl-CoA <=> (3S)-Citramalyl-CoA. 3-Methylfumaryl-CoA + H2O <=> (3S)-Citramalyl-CoA (R09282, EC 4.2.1.153). Catalysed by 3-methylfumaryl-CoA hydratase: FAZ97_08815.
  Crotonoyl-CoA <=> (S)-3-Hydroxybutanoyl-CoA. (S)-3-Hydroxybutanoyl-CoA <=> Crotonoyl-CoA + H2O (R03026, EC 4.2.1.17). Catalysed by enoyl-CoA hydratase: FAZ97_12470.
  (S)-3-Hydroxybutanoyl-CoA <=> Acetoacetyl-CoA. (S)-3-Hydroxybutanoyl-CoA + NAD+ <=> Acetoacetyl-CoA + NADH + H+ (R01975, EC 1.1.1.35). Catalysed by 3-hydroxyacyl-CoA dehydrogenase: FAZ97_07145, FAZ97_12010, FAZ97_15015, FAZ97_15640, FAZ97_26635.
  Acetoacetyl-CoA <=> Acetyl-CoA. 2 Acetyl-CoA <=> CoA + Acetoacetyl-CoA (R00238, EC 2.3.1.16, 2.3.1.9). Catalysed by acetyl-CoA C-acetyltransferase: FAZ97_07410, FAZ97_07440, FAZ97_08845, FAZ97_10670, FAZ97_19635, FAZ97_23090, FAZ97_26520, FAZ97_26640; acetyl-CoA acyltransferase: FAZ97_07135, FAZ97_12005, FAZ97_15645, FAZ97_33285.
  2-Hydroxymuconate <=> gamma-Oxalocrotonate (R03966, EC 5.3.2.6). Catalysed by 4-oxalocrotonate tautomerase: FAZ97_16105, FAZ97_35095.
  2-Hydroxy-5-methyl-cis,cis-muconate <=> 2-Oxo-5-methyl-cis-muconate (R05389, EC 5.3.2.6). Catalysed by 4-oxalocrotonate tautomerase: FAZ97_16105, FAZ97_35095.
  Acetoacetyl-CoA <=> (R)-3-Hydroxybutanoyl-CoA. (R)-3-Hydroxybutanoyl-CoA + NADP+ <=> Acetoacetyl-CoA + NADPH + H+ (R01977, EC 1.1.1.36). Catalysed by acetoacetyl-CoA reductase: FAZ97_07435, phbB (FAZ97_20085), phbB (FAZ97_26525), FAZ97_33990.
  (R)-3-Hydroxybutanoyl-CoA <=> Crotonoyl-CoA. (R)-3-Hydroxybutanoyl-CoA <=> Crotonoyl-CoA + H2O (R03027, EC 4.2.1.55). Catalysed by 3-hydroxybutyryl-CoA dehydratase: FAZ97_28770.
  Oxaloacetate + Acetyl-CoA <=> Citrate. Citrate + CoA <=> Acetyl-CoA + H2O + Oxaloacetate (R00351, EC 2.3.3.1, 2.3.3.5). Catalysed by citrate synthase: FAZ97_08820, FAZ97_11155, gltA (FAZ97_20350), gltA (FAZ97_22340), FAZ97_32560, FAZ97_34735; 2-methylcitrate synthase: prpC.
  Isocitrate <=> Oxalosuccinate. Isocitrate + NADP+ <=> Oxalosuccinate + NADPH + H+ (R01899, EC 1.1.1.42). Catalysed by isocitrate dehydrogenase: FAZ97_11080, FAZ97_32960.
  Oxalosuccinate <=> 2-Oxoglutarate. Oxalosuccinate <=> 2-Oxoglutarate + CO2 (R00268, EC 1.1.1.42). Catalysed by isocitrate dehydrogenase: FAZ97_11080, FAZ97_32960.
  2-Oxoglutarate <=> L-Glutamate. L-Glutamate + NADP+ + H2O <=> 2-Oxoglutarate + Ammonia + NADPH + H+ (R00248, EC 1.4.1.13, 1.4.1.3). Catalysed by glutamate dehydrogenase (NAD(P)+): FAZ97_02030; glutamate synthase (NADPH) large chain: FAZ97_12905; glutamate synthase (NADPH) small chain: gltD (FAZ97_12900).
  5-Oxopentanoate <=> Glutarate. 5-Oxopentanoate + NAD+ + H2O <=> Glutarate + NADH + H+ (R02401, EC 1.2.1.20). Catalysed by succinate-semialdehyde dehydrogenase / glutarate-semialdehyde dehydrogenase: FAZ97_10815, gabD (FAZ97_14490), FAZ97_20585, FAZ97_24640, FAZ97_25820.
  Glutarate <=> Glutaryl-CoA. Glutarate + Succinyl-CoA <=> Glutaryl-CoA + Succinate (R13035, EC 2.8.3.-). Catalysed by glutaryl-CoA transferase: FAZ97_04935, FAZ97_33225.
  Glutaryl-CoA <=> Crotonoyl-CoA. Glutaryl-CoA + Electron-transferring flavoprotein <=> Crotonoyl-CoA + Reduced electron-transferring flavoprotein + CO2 (R02488, EC 1.3.8.6). Catalysed by glutaryl-CoA dehydrogenase: FAZ97_11265.
  L-Lysine <=> D-Lysine (R00460, EC 5.1.1.10). Catalysed by amino-acid racemase: FAZ97_05565.
  D-Lysine <=> 6-Amino-2-oxohexanoate (R13034). Catalysed by D-lysine oxidase: FAZ97_26005.
  Delta1-Piperideine-2-carboxylate <=> L-Pipecolate. L-Pipecolate + NADP+ <=> Delta1-Piperideine-2-carboxylate + NADPH + H+ (R02203, EC 1.5.1.1, 1.5.1.21). Catalysed by delta1-piperideine-2-carboxylate reductase: FAZ97_21375; 1-piperideine-2-carboxylate/1-pyrroline-2-carboxylate reductase [NAD(P)H]: FAZ97_20335.
  L-2-Aminoadipate 6-semialdehyde <=> L-2-Aminoadipate (R13037). Catalysed by L-aminoadipate-semialdehyde dehydrogenase: FAZ97_20305.
  (R)-2-Hydroxyglutarate <=> 2-Oxoglutarate (R13036, EC 1.1.-.-). Catalysed by (R)-2-hydroxyglutarate dehydrogenase: FAZ97_22740.
